blankName (bsc-life/mteapy): Purine metabolism
Organism: Homo sapiens
109 reactions and 136 genes.

1. ADP phosphohydrolase, EC 3.6.1.5, 3.6.1.6
   ADP + H2O => AMP + H+ + Pi  (cytosol)
   Genes: ENTPD2 or ENTPD1 or ENTPD3 or CANT1 or ENTPD5 or ENTPD8 or ENTPD4 or ENTPD6
   Evidence: PMID 11278936

2. ATP diphosphate-lyase (cyclizing, EC 4.6.1.1, 4.6.1.2
   ATP => cAMP + PPi  (cytosol)
   Genes: (GUCY1B1 and GUCY1A1) or GUCY2C or ADCY2 or GUCY2F or ADCY7 or ADCY4 or GUCY2D or ADCY3 or ADCY10 or GUCY1A2 or ADCY8 or NPR2 or ADCY9 or ADCY1 or NPR1 or ADCY5 or ADCY6
   Evidence: PMID 10966920, 15659711

3. adenosine 3',5'-phosphate 5'-nucleotidohydrolase, EC 3.1.4.17
   cAMP + H2O => AMP + H+  (cytosol)
   Genes: PDE4A or PDE8A or PDE6C or PDE4C or PDE10A or PDE8B or PDE4D or PDE1A or PDE1B or PDE11A or PDE6A or PDE6B or PDE5A or PDE6H or PDE3B or PDE1C or PDE9A or PDE7B or PDE3A or PDE4B or PDE6G or PDE2A or PDE7A
   Evidence: PMID 10441464, 11368177, 14604994, 17324123, 3007144

4. ATP:AMP phosphotransferase, EC 2.7.4.3
   2 ADP <=> AMP + ATP  (cytosol)
   Genes: AK2 or AK6 or AK1 or AK7 or AK3 or AK5 or AK9 or AK4 or AK8 or TAF9
   Evidence: PMID 16798851, 1969292, 211388, 6182143, 6244157

5. ATP:AMP phosphotransferase, EC 2.7.4.3
   2 ADP <=> AMP + ATP  (mitochondria)
   Genes: AK2 or AK6 or AK1 or AK7 or AK3 or AK5 or AK9 or AK4 or AK8 or TAF9
   Evidence: PMID 16798851, 1969292, 211388, 6182143, 6244157

6. adenosine 5'-monophosphate phosphohydrolase, EC 3.1.3.5
   AMP + H2O => adenosine + Pi  (cytosol)
   Genes: ACP3 or NT5C2 or NT5C1A or NT5C3A or NT5C or NT5E or NT5C3B or RBAK or NT5C1B or NT5M
   Evidence: PMID 1550832

7. ATP:adenosine 5'-phosphotransferase, EC 2.7.1.20, 2.7.1.74
   adenosine + ATP => ADP + AMP + H+  (cytosol)
   Genes: ADK or DCK
   Evidence: PMID 132087, 3030413, 6315069

8. Adenosine aminohydrolase, EC 3.5.4.4
   adenosine + H2O => inosine + NH3  (cytosol)
   Genes: ADA2 or ADA
   Evidence: PMID 15016824

9. inosine:phosphate alpha-D-ribosyltransferase, EC 2.4.2.1
   inosine + Pi <=> hypoxanthine + ribose-1-phosphate  (cytosol)
   Genes: PNP
   Evidence: PMID 2301, 37803

10. IMP:diphosphate phospho-D-ribosyltransferase, EC 2.4.2.8
   hypoxanthine + PRPP => IMP + PPi  (cytosol)
   Genes: HPRT1
   Evidence: PMID 16861950

11. IMP 1,2-hydrolase (decyclizing), EC 3.5.4.10
   FAICAR <=> H2O + IMP  (cytosol)
   Genes: ATIC
   Evidence: PMID 8567683, 9332377

12. IMP:NAD+ oxidoreductase, EC 1.1.1.205
   H2O + IMP + NAD+ => H+ + NADH + xanthosine-5-phosphate  (cytosol)
   Genes: IMPDH1 or IMPDH2
   Evidence: PMID 4371273

13. Xanthosine-5'-phosphate:L-glutamine amido-ligase (AMP-forming), EC 6.3.5.2
   ATP + glutamine + H2O + xanthosine-5-phosphate => AMP + glutamate + GMP + 2 H+ + PPi  (cytosol)
   Genes: GMPS
   Evidence: PMID 3436958, 6260205, 8089153

14. ATP:GMP phosphotransferase, EC 2.7.4.8
   ADP + GDP <=> ATP + GMP  (cytosol)
   Genes: GUK1
   Evidence: PMID 8663313

15. inosine-5'-phosphate:NADP+ oxidoreductase (aminating), EC 1.7.1.7
   GMP + H+ + NADPH => IMP + NADP+ + NH3  (cytosol)
   Genes: GMPR2 or GMPR
   Evidence: PMID 12009299, 12669231

16. IMP:L-aspartate ligase (GDP-forming), EC 6.3.4.4
   aspartate + GTP + IMP => adenylosuccinate + GDP + 2 H+ + Pi  (cytosol)
   Genes: ADSS2 or ADSS1
   Evidence: PMID 1592113

17. N6-(1,2-dicarboxyethyl)AMP AMP-lyase (fumarate-forming), EC 4.3.2.2
   AMP + fumarate <=> adenylosuccinate  (cytosol)
   Genes: TNRC6B or ADSL
   Evidence: PMID 1872474

18. inosine 5'-monophosphate phosphohydrolase, EC 3.1.3.5
   H2O + IMP => inosine + Pi  (cytosol)
   Genes: ACP3 or NT5C2 or NT5C1A or NT5C3A or NT5C or NT5E or NT5C3B or RBAK or NT5C1B or NT5M
   Evidence: PMID 11690631, 7999131

19. Insosine Kinase
   ATP + inosine => ADP + H+ + IMP  (cytosol)

20. guanosine 5'-monophosphate phosphohydrolase, EC 3.1.3.5
   GMP + H2O => guanosine + Pi  (cytosol)
   Genes: ACP3 or NT5C2 or NT5C1A or NT5C3A or NT5C or NT5E or NT5C3B or RBAK or NT5C1B or NT5M
   Evidence: PMID 10899995

21. guanosine:phosphate alpha-D-ribosyltransferase, EC 2.4.2.15, 2.4.2.1
   guanosine + Pi <=> guanine + ribose-1-phosphate  (cytosol)
   Genes: PNP
   Evidence: PMID 2301, 37803

22. GMP:diphosphate 5-phospho-alpha-D-ribosyltransferase, EC 2.4.2.8
   guanine + PRPP => GMP + PPi  (cytosol)
   Genes: HPRT1
   Evidence: PMID 15178494, 17081813, 7402756

23. Guanine aminohydrolase, EC 3.5.4.3
   guanine + H2O => NH3 + xanthine  (cytosol)
   Genes: GDA
   Evidence: PMID 10348987, 14342518, 16742482, 4821397, 4822729, 950009

24. xanthine:NAD+ oxidoreductase, EC 1.17.1.4
   H2O + NAD+ + xanthine => H+ + NADH + urate  (cytosol)
   Genes: XDH
   Evidence: PMID 11246119, 12632927

25. MAR06602, EC 1.11.1.7
   H2O2 + urate <=> alloxan + 2 H+ + urea  (cytosol)
   Genes: PRDX6 or EPX or PXDN or LPO
   Evidence: PMID 10600166

26. MAR06605
   H2O + urate radical <=> hydroxide + urate  (cytosol)
   Evidence: PMID 8325534

27. MAR06606
   ascorbate + urate radical <=> monodehydroascorbate + urate  (cytosol)
   Evidence: PMID 8325534

28. MAR06607
   H2O + urate radical <=> hydroxyl radical + urate  (cytosol)

29. urate:oxygen oxidoreductase, EC 1.7.3.3
   H2O + O2 + urate <=> 5-hydroxyisourate + H2O2  (cytosol)

30. MAR06610
   5-hydroxyisourate + H2O => allantoin + CO2  (cytosol)
   Evidence: PMID 8248161, 11342423

31. (S)-allantoin amidohydrolase, EC 3.5.2.5
   allantoin + H2O <=> allantoate + H+  (cytosol)
   Evidence: PMID 11342423, 8248161

32. Allantoate amidinohydrolase, EC 3.5.3.4
   allantoate + H2O => urea + ureidoglycolate  (cytosol)
   Genes: ALLC

33. MAR03167, EC 2.5.1.18
   urate => H+ + urate radical  (cytosol)
   Evidence: PMID 8325534

34. Xanthine:oxygen oxidoreductase, EC 1.17.3.2
   H2O + O2 + xanthine => H2O2 + urate  (cytosol)
   Genes: XDH
   Evidence: PMID 16087479, 1643670, 16756494, 18600557, 8343533

35. xanthosine:orthophosphate ribosyltransferase, EC 2.4.2.1
   Pi + xanthosine <=> ribose-1-phosphate + xanthine  (cytosol)
   Genes: PNP
   Evidence: PMID 2301, 37803

36. XMP:pyrophosphate phosphoribosyltransferase, EC 2.4.2.22
   PRPP + xanthine => PPi + xanthosine-5-phosphate  (cytosol)
   Genes: HPRT1

37. Xanthosine-5'-phosphate:ammonia ligase (AMP-forming), EC 6.3.4.1
   ATP + NH3 + xanthosine-5-phosphate => AMP + GMP + H+ + PPi  (cytosol)
   Genes: GMPS
   Evidence: PMID 6260205, 6698284, 7559506, 7706277, 8089153

38. xanthosine 5'-phosphate phosphohydrolase, EC 3.1.3.5
   H2O + xanthosine-5-phosphate => Pi + xanthosine  (cytosol)
   Genes: ACP3 or NT5C2 or NT5C1A or NT5C3A or NT5C or NT5E or NT5C3B or RBAK or NT5C1B or NT5M
   Evidence: PMID 11690631, 17405878, 6284244, 7999131

39. Deoxyguanosine:orthophosphate ribosyltransferase, EC 2.4.2.1, 2.4.2.4
   2-deoxy-D-ribose-1-phosphate + guanine <=> deoxyguanosine + Pi  (cytosol)
   Genes: PNP
   Evidence: PMID 2301, 37803

40. ATP:deoxyguanosine 5'-phosphotransferase, EC 2.7.1.113
   ATP + deoxyguanosine => ADP + dGMP + H+  (cytosol)
   Genes: DGUOK
   Evidence: PMID 15748706

41. 2'-deoxyguanosine 5'-monophosphate phosphohydrolase, EC 3.1.3.5
   dGMP + H2O => deoxyguanosine + Pi  (cytosol)
   Genes: ACP3 or NT5C2 or NT5C1A or NT5C3A or NT5C or NT5E or NT5C3B or RBAK or NT5C1B or NT5M
   Evidence: PMID 11690631, 17405878, 6284244, 7999131

42. ATP:dGMP phosphotransferase, EC 2.7.4.8
   ADP + dGDP <=> ATP + dGMP  (cytosol)
   Genes: GUK1
   Evidence: PMID 164875, 211390, 3024975, 4307347, 5552394

43. hypoxanthine:NAD+ oxidoreductase, EC 1.17.1.4
   H2O + hypoxanthine + NAD+ => H+ + NADH + xanthine  (cytosol)
   Genes: XDH
   Evidence: PMID 2713424, 8248161

44. Hypoxanthine:oxygen oxidoreductase, EC 1.17.3.2
   H2O + hypoxanthine + O2 => H2O2 + xanthine  (cytosol)
   Genes: XDH
   Evidence: PMID 11993848, 1643670, 3010873, 8343533

45. Deoxyinosine:orthophosphate ribosyltransferase, EC 2.4.2.1, 2.4.2.4
   2-deoxy-D-ribose-1-phosphate + hypoxanthine <=> deoxyinosine + Pi  (cytosol)
   Genes: PNP
   Evidence: PMID 2301, 37803

46. Adenosine Kinase
   adenosine + GTP => AMP + GDP + H+  (cytosol)
   Evidence: PMID 16816105, 17403938

47. Adenosine Kinase
   adenosine + dGTP => AMP + dGDP + H+  (cytosol)
   Evidence: PMID 16816105, 17403938

48. dGTP:pyruvate 2-O-phosphotransferase, EC 2.7.1.40
   dGDP + H+ + PEP => dGTP + pyruvate  (cytosol)
   Genes: PKM or PKLR
   Evidence: PMID 1009117, 7154942

49. ATP:dGDP phosphotransferase, EC 2.7.4.6
   ADP + dGTP <=> ATP + dGDP  (cytosol)
   Genes: NME3 or NME4 or NME7 or NME6 or NME1 or NME2
   Evidence: PMID 11768308, 2546816, 2832402

50. adenosine 5'-monophosphate phosphohydrolase, EC 3.1.3.5
   AMP + H2O => adenosine + Pi  (extracellular)
   Genes: ACP3 or NT5C2 or NT5C1A or NT5C3A or NT5C or NT5E or NT5C3B or RBAK or NT5C1B or NT5M
   Evidence: PMID 1550832

51. Adenosine aminohydrolase, EC 3.5.4.4
   adenosine + H2O => inosine + NH3  (extracellular)
   Genes: ADA2 or ADA
   Evidence: PMID 15016824

52. adenosine 5'-monophosphate phosphohydrolase, EC 3.1.3.5
   AMP + H2O => adenosine + Pi  (mitochondria)
   Genes: ACP3 or NT5C2 or NT5C1A or NT5C3A or NT5C or NT5E or NT5C3B or RBAK or NT5C1B or NT5M
   Evidence: PMID 1550832

53. GTP diphosphate-lyase (cyclizing, EC 4.6.1.1, 4.6.1.2
   GTP => cGMP + PPi  (cytosol)
   Genes: (GUCY1B1 and GUCY1A1) or GUCY2C or ADCY2 or GUCY2F or ADCY7 or ADCY4 or GUCY2D or ADCY3 or ADCY10 or GUCY1A2 or ADCY8 or NPR2 or ADCY9 or ADCY1 or NPR1 or ADCY5 or ADCY6
   Evidence: PMID 11952099

54. Guanosine 3',5'-cyclic phosphate 5'-nucleotidohydrolase, EC 3.1.4.17, 3.1.4.35
   cGMP + H2O => GMP + H+  (cytosol)
   Genes: PDE4A or PDE8A or PDE6C or PDE4C or PDE10A or PDE8B or PDE4D or PDE1A or PDE1B or PDE11A or PDE6A or PDE6B or PDE5A or PDE6H or PDE3B or PDE1C or PDE9A or PDE7B or PDE3A or PDE4B or PDE6G or PDE2A or PDE7A
   Evidence: PMID 14604994

55. AMP aminohydrolase, EC 3.5.4.17, 3.5.4.6
   AMP + H2O => IMP + NH3  (cytosol)
   Genes: AMPD2 or AMPD1 or AMPD3
   Evidence: PMID 12482028, 7034783

56. AMP:diphosphate phospho-D-ribosyltransferase, EC 2.4.2.7
   adenine + PRPP => AMP + PPi  (cytosol)
   Genes: APRT
   Evidence: PMID 6778226, 692402

57. AMP:diphosphate phospho-D-ribosyltransferase, EC 2.4.2.7
   adenine + PRPP => AMP + PPi  (extracellular)
   Genes: APRT
   Evidence: PMID 6778226, 692402

58. GDP phosphohydrolase, EC 3.6.1.5, 3.6.1.6, 3.6.1.42
   GDP + H2O => GMP + H+ + Pi  (extracellular)
   Genes: ENTPD2 or ENTPD1 or ENTPD3 or CANT1 or ENTPD5 or ENTPD8 or ENTPD4 or ENTPD6
   Evidence: PMID 8529670

59. guanosine 5'-monophosphate phosphohydrolase, EC 3.1.3.5
   GMP + H2O => guanosine + Pi  (extracellular)
   Genes: ACP3 or NT5C2 or NT5C1A or NT5C3A or NT5C or NT5E or NT5C3B or RBAK or NT5C1B or NT5M
   Evidence: PMID 10899995

60. ATP:GMP phosphotransferase, EC 2.7.4.8
   ADP + GDP <=> ATP + GMP  (mitochondria)
   Genes: GUK1
   Evidence: PMID 8663313

61. ATP:guanosine 5'-phosphotransferase, EC 2.7.1.73
   ADP + GMP + H+ => ATP + guanosine  (mitochondria)

62. GTP diphosphohydrolase (diphosphate-forming), EC 3.6.1.19, 3.6.1.8
   GTP + H2O => GMP + H+ + PPi  (cytosol)
   Genes: ITPA
   Evidence: PMID 11278832, 4310599

63. GTP:pyruvate 2-O-phosphotransferase, EC 2.7.1.40
   GDP + H+ + PEP => GTP + pyruvate  (cytosol)
   Genes: PKM or PKLR
   Evidence: PMID 1009117, 7154942

64. ITP phosphohydrolase, EC 3.6.1.5
   H2O + ITP => H+ + IDP + Pi  (extracellular)
   Genes: ENTPD1 or ENTPD3 or ENTPD8
   Evidence: PMID 15652174, 16752921, 17095758

65. 5-phosphoribosylamine:diphosphate phospho-alpha-D-ribosyltransferase (glutamate-amidating), EC 2.4.2.14
   glutamine + H2O + PRPP => 5-phosphoribosylamine + glutamate + PPi  (cytosol)
   Genes: PPAT
   Evidence: PMID 447621, 8380692

66. 5-Phospho-D-ribosylamine:glycine ligase (ADP-forming), EC 6.3.4.13
   5-phosphoribosylamine + ATP + glycine => ADP + GAR + H+ + Pi  (cytosol)
   Genes: GART
   Evidence: PMID 8299947

67. ITP:D-glucose 6-phosphotransferase, EC 2.7.1.1
   glucose + ITP => glucose-6-phosphate + H+ + IDP  (cytosol)
   Genes: HKDC1 or HK1 or HK2 or HK3
   Evidence: PMID 16906315, 7061426, 7150652, 8717435

68. ATP:IDP phosphotransferase, EC 2.7.4.6
   ADP + ITP <=> ATP + IDP  (cytosol)
   Genes: NME3 or NME4 or NME7 or NME6 or NME1 or NME2
   Evidence: PMID 11768308

69. ITP:D-fructose 6-phosphotransferase, EC 2.7.1.1
   fructose + ITP => fructose-6-phosphate + H+ + IDP  (cytosol)
   Genes: HKDC1 or HK1 or HK2 or HK3
   Evidence: PMID 16906315, 7061426, 7150652, 8717435

70. ITP:D-mannose 6-phosphotransferase, EC 2.7.1.1
   ITP + mannose => H+ + IDP + mannose-6-phosphate  (cytosol)
   Genes: HKDC1 or HK1 or HK2 or HK3
   Evidence: PMID 16906315, 7061426, 7150652, 8717435

71. ITP:D-glucosamine 6-phosphotransferase, EC 2.7.1.1
   glucosamine + ITP => glucosamine-6-phosphate + H+ + IDP  (cytosol)
   Genes: HKDC1 or HK1 or HK2 or HK3
   Evidence: PMID 16906315, 7061426, 7150652, 8717435

72. 2'-deoxyadenosine 5'-triphosphate:oxydized-thioredoxin 2'-oxidoreductase, EC 1.17.4.1
   ATP + thioredoxin => dATP + H2O + oxidized thioredoxin  (cytosol)
   Genes: (RRM2B and TXN2 and RRM1 and RRM2) or (RRM2B and TXN and RRM1 and RRM2)
   Evidence: PMID 6121703, 8074691

73. dATP:D-glucose 6-phosphotransferase, EC 2.7.1.1
   dATP + glucose => dADP + glucose-6-phosphate + H+  (cytosol)
   Genes: HKDC1 or HK1 or HK2 or HK3
   Evidence: PMID 16906315, 7061426, 7150652, 8717435

74. dATP:pyruvate 2-O-phosphotransferase, EC 2.7.1.40
   dADP + H+ + PEP => dATP + pyruvate  (cytosol)
   Genes: PKM or PKLR
   Evidence: PMID 1009117, 7154942

75. dATP:D-fructose 6-phosphotransferase, EC 2.7.1.1
   dATP + fructose => dADP + fructose-6-phosphate + H+  (cytosol)
   Genes: HKDC1 or HK1 or HK2 or HK3
   Evidence: PMID 16906315, 7061426, 7150652, 8717435

76. ATP:dAMP phosphotransferase, EC 2.7.4.11, 2.7.4.3
   ADP + dADP <=> ATP + dAMP  (cytosol)
   Genes: AK2 or ACADVL or AK6 or ACOX3 or AK1 or ACADM or AK7 or AK3 or ACAD8 or AK5 or AK9 or AK4 or AK8 or ACAD9
   Evidence: PMID 11768308

77. 2'-deoxyadenosine 5'-monophosphate phosphohydrolase, EC 3.1.3.5
   dAMP + H2O => deoxyadenosine + Pi  (cytosol)
   Genes: ACP3 or NT5C2 or NT5C1A or NT5C3A or NT5C or NT5E or NT5C3B or RBAK or NT5C1B or NT5M
   Evidence: PMID 11690631, 17405878, 6284244, 7999131

78. deoxyadenosine aminohydrolase, EC 3.5.4.4
   deoxyadenosine + H2O => deoxyinosine + NH3  (cytosol)
   Genes: ADA2 or ADA
   Evidence: PMID 12381379, 4625871, 9388

79. Deoxyadenosine:orthophosphate ribosyltransferase, EC 2.4.2.1, 2.4.2.4
   2-deoxy-D-ribose-1-phosphate + adenine <=> deoxyadenosine + Pi  (cytosol)
   Genes: PNP
   Evidence: PMID 2301, 37803

80. ATP:dADP phosphotransferase, EC 2.7.4.6
   ADP + dATP <=> ATP + dADP  (cytosol)
   Genes: NME3 or NME4 or NME7 or NME6 or NME1 or NME2
   Evidence: PMID 11768308

81. dATP:D-mannose 6-phosphotransferase, EC 2.7.1.1
   dATP + mannose => dADP + H+ + mannose-6-phosphate  (cytosol)
   Genes: HKDC1 or HK1 or HK2 or HK3
   Evidence: PMID 16906315, 7061426, 7150652, 8717435

82. dATP:D-glucosamine 6-phosphotransferase, EC 2.7.1.1
   dATP + glucosamine => dADP + glucosamine-6-phosphate + H+  (cytosol)
   Genes: HKDC1 or HK1 or HK2 or HK3
   Evidence: PMID 16906315, 7061426, 7150652, 8717435

83. 2'-deoxyadenosine 5'-diphosphate:oxidized-thioredoxin 2'-oxidoreductase, EC 1.17.4.1
   ADP + thioredoxin => dADP + H2O + oxidized thioredoxin  (cytosol)
   Genes: (RRM2B and TXN2 and RRM1 and RRM2) or (RRM2B and TXN and RRM1 and RRM2)
   Evidence: PMID 6121703, 8074691

84. 2'-deoxyguanosine 5'-triphosphate:oxydized-thioredoxin 2'-oxidoreductase, EC 1.17.4.1
   GTP + thioredoxin => dGTP + H2O + oxidized thioredoxin  (cytosol)
   Genes: (RRM2B and TXN2 and RRM1 and RRM2) or (RRM2B and TXN and RRM1 and RRM2)
   Evidence: PMID 6121703, 8074691

85. 2'-deoxyguanosine 5'-diphosphate:oxidized-thioredoxin 2'-oxidoreductase, EC 1.17.4.1
   GDP + thioredoxin => dGDP + H2O + oxidized thioredoxin  (cytosol)
   Genes: (RRM2B and TXN2 and RRM1 and RRM2) or (RRM2B and TXN and RRM1 and RRM2)
   Evidence: PMID 6121703, 8074691

86. 2'-deoxyuridine 5'-triphosphate:oxydized-thioredoxin 2'-oxidoreductase, EC 1.17.4.1
   CTP + thioredoxin => dCTP + H2O + oxidized thioredoxin  (cytosol)
   Genes: (RRM2B and TXN2 and RRM1 and RRM2) or (RRM2B and TXN and RRM1 and RRM2)
   Evidence: PMID 6121703, 8074691

87. 2'-deoxyuridine 5'-triphosphate:oxydized-thioredoxin 2'-oxidoreductase, EC 1.17.4.1
   thioredoxin + UTP => dUTP + H2O + oxidized thioredoxin  (cytosol)
   Genes: (RRM2B and TXN2 and RRM1 and RRM2) or (RRM2B and TXN and RRM1 and RRM2)
   Evidence: PMID 6121703, 8074691

88. 2'-deoxycytidine diphosphate:oxidized-thioredoxin 2'-oxidoreductase, EC 1.17.4.1
   CDP + thioredoxin => dCDP + H2O + oxidized thioredoxin  (cytosol)
   Genes: (RRM2B and TXN2 and RRM1 and RRM2) or (RRM2B and TXN and RRM1 and RRM2)
   Evidence: PMID 6121703, 8074691

89. 2'-deoxyuridine 5'-diphosphate:oxidized-thioredoxin 2'-oxidoreductase, EC 1.17.4.1
   thioredoxin + UDP => dUDP + H2O + oxidized thioredoxin  (cytosol)
   Genes: (RRM2B and TXN2 and RRM1 and RRM2) or (RRM2B and TXN and RRM1 and RRM2)
   Evidence: PMID 6121703, 8074691

90. 1-(5-phospho-D-ribosyl)-5-amino-4-imidazolecarboxylate carboxy-lyase, EC 4.1.1.21
   5-phosphoribosyl-4-carboxy-5-aminoimidazole + H+ <=> AIR + CO2  (cytosol)
   Genes: PAICS
   Evidence: PMID 4772278

91. 5'-Phosphoribosylformylglycinamide:L-glutamine amido-ligase (ADP-forming), EC 6.3.5.3
   ATP + glutamine + H2O + N-formyl-GAR => 5-phosphoribosylformylglycinamidine + ADP + glutamate + H+ + Pi  (cytosol)
   Genes: PFAS
   Evidence: PMID 6722784

92. 2-(Formamido)-N1-(5-phosphoribosyl)acetamidine cyclo-ligase (ADP-forming), EC 6.3.3.1
   5-phosphoribosylformylglycinamidine + ATP => ADP + AIR + 2 H+ + Pi  (cytosol)
   Genes: GART
   Evidence: PMID 4084560

93. 1-(5-Phosphoribosyl)-5-amino-4-carboxyimidazole:L-aspartate ligase (ADP-forming), EC 6.3.2.6
   5-phosphoribosyl-4-carboxy-5-aminoimidazole + aspartate + ATP => ADP + H+ + Pi + SAICAR  (cytosol)
   Genes: PAICS
   Evidence: PMID 17224163

94. 1-(5'-Phosphoribosyl)-5-amino-4-(N-succinocarboxamide)-imidazole AMP-lyase, EC 4.3.2.2
   AICAR + fumarate <=> SAICAR  (cytosol)
   Genes: TNRC6B or ADSL
   Evidence: PMID 1872474

95. 10-Formyltetrahydrofolate:5'-phosphoribosyl-5-amino-4-imidazolecarboxamide formyltransferase, EC 2.1.2.3
   10-formyl-THF + AICAR <=> FAICAR + THF  (cytosol)
   Genes: ATIC
   Evidence: PMID 11381136

96. GTP:uridine 5'-phosphotransferase, EC 2.7.1.48
   GTP + uridine => GDP + H+ + UMP  (cytosol)
   Genes: UCK1 or UCK2 or UCKL1

97. MAR06603, EC 1.11.1.7
   H2O2 + urate <=> alloxan + 2 H+ + urea  (extracellular)
   Genes: PRDX6 or EPX or PXDN or LPO
   Evidence: PMID 10600166

98. ADP-ribose ribophosphohydrolase, EC 3.6.1.13, 3.6.1.53
   ADP-ribose + H2O => AMP + 2 H+ + ribose-5-phosphate  (cytosol)
   Genes: NUDT5 or ADPRM or NUDT9

99. Hypoxanthine:oxygen oxidoreductase, EC 1.17.3.2
   H2O + hypoxanthine + O2 => H2O2 + xanthine  (peroxisome)
   Genes: XDH

100. xanthine:NAD+ oxidoreductase, EC 1.17.1.4
   H2O + NAD+ + xanthine => H+ + NADH + urate  (peroxisome)
   Genes: XDH
   Evidence: PMID 11246119, 12632927

101. Xanthine:oxygen oxidoreductase, EC 1.17.3.2
   H2O + O2 + xanthine => H2O2 + urate  (peroxisome)
   Genes: XDH
   Evidence: PMID 16087479, 1643670, 16756494, 18600557, 8343533

102. Adenine aminohydrolase
   adenine + H2O => hypoxanthine + NH3  (cytosol)

103. ATP:GDP phosphotransferase, EC 2.7.4.6
   ADP + GTP <=> ATP + GDP  (cytosol)
   Genes: NME3 or NME4 or NME7 or NME6 or NME1 or NME2
   Evidence: PMID 11768308

104. ATP:GDP phosphotransferase, EC 2.7.4.6
   ADP + GTP <=> ATP + GDP  (mitochondria)
   Genes: NME3 or NME4 or NME7 or NME6 or NME1 or NME2
   Evidence: PMID 11768308

105. ATP:dADP phosphotransferase, EC 2.7.4.6
   ADP + dATP => ATP + dADP  (mitochondria)
   Genes: NME3 or NME4 or NME7 or NME6 or NME1 or NME2
   Evidence: PMID 11768308

106. ATP:dGDP phosphotransferase, EC 2.7.4.6
   ADP + dGTP => ATP + dGDP  (mitochondria)
   Genes: NME3 or NME4 or NME7 or NME6 or NME1 or NME2
   Evidence: PMID 11768308, 2546816, 2832402

107. 3'-Nucleotidase (AMP), Lysosomal, EC 3.1.3.2
   H2O + 3-Adenosine Monophosphate => adenosine + Pi  (lysosome)
   Genes: ACP3 or ACP5 or ACP2 or ACP6

108. Peroxidase, EC 1.11.1.7
   H2O2 + urate <=> 2 H+ + urea + alloxan  (nucleus)
   Genes: MPO
   Evidence: PMID 10600166

109. 5-hydroxy-2-oxo-4-ureido-2,5-dihydro-1H-imidazole-5-carboxylate carboxy-lyase [(S)-allantoin-forming], EC 4.1.1.97
   H+ + 5-Hydroxy-2-oxo-4-ureido-2,5-dihydro-1H-imidazole-5-carboxylate => allantoin + CO2  (cytosol)
   Genes: URAD
   Evidence: PMID 16462750

Genes: ENTPD2, ENTPD1, ENTPD3, CANT1, ENTPD5, ENTPD8, ENTPD4, ENTPD6, GUCY1B1, GUCY1A1, GUCY2C, ADCY2, GUCY2F, ADCY7, ADCY4, GUCY2D, ADCY3, ADCY10, GUCY1A2, ADCY8, NPR2, ADCY9, ADCY1, NPR1, ADCY5, ADCY6, AK2, AK6, AK1, AK7, AK3, AK5, AK9, AK4, AK8, TAF9, ACP3, NT5C2, NT5C1A, NT5C3A, NT5C, NT5E, NT5C3B, RBAK, NT5C1B, NT5M, ADK, DCK, PDE4A, PDE8A, PDE6C, PDE4C, PDE10A, PDE8B, PDE4D, PDE1A, PDE1B, PDE11A, PDE6A, PDE6B, PDE5A, PDE6H, PDE3B, PDE1C, PDE9A, PDE7B, PDE3A, PDE4B, PDE6G, PDE2A, PDE7A, GUK1, ATIC, IMPDH1, IMPDH2, ADSS2, ADSS1, GMPS, AMPD2, AMPD1, AMPD3, APRT, ITPA, PKM, PKLR, PPAT, TNRC6B, ADSL, HPRT1, GMPR2, GMPR, ACADVL, ACOX3, ACADM, ACAD8, ACAD9, ADA2, ADA, HKDC1, HK1, HK2, HK3, GDA, XDH, PNP, DGUOK, RRM2B, TXN2, RRM1, RRM2, TXN, GART, PAICS, PFAS, UCK1, UCK2, UCKL1, ALLC, PRDX6, EPX, PXDN, LPO, NUDT5, ADPRM, NUDT9, NME3, NME4, NME7, NME6, NME1, NME2, ACP5, ACP2, ACP6, MPO, URAD